Path2Models BMID000000142369: Streptomycin biosynthesis
Organism: Mycobacterium bovis BCG str. Korea 1168P
8 reactions and 10 genes.
The model assigns no subsystems; reactions are grouped by the KEGG pathway of their KEGG reaction, so a group may be only a fragment of its pathway. Arrows are two-way because the pipeline did not curate directions.

reaction | equation | compartment | EC | gene rule | PMID
MNXR2720_i: ATP:D-glucose 6-phosphotransferase | H(+) + beta-D-glucose 6-phosphate(2-) + ADP <-> ATP + D-glucopyranose | intracellular | 2.7.1.1, 2.7.1.2 | K60_006920 | -
MNXR60386_i: 1D-myo-inositol-3-phosphate lyase (isomerizing) | beta-D-glucose 6-phosphate(2-) <-> 1D-myo-inositol 3-phosphate(2-) | intracellular | 5.5.1.4 | K60_000500 | -
MNXR3546_i: 1D-myo-Inositol 3-phosphate phosphohydrolase | H2O + 1D-myo-inositol 3-phosphate(2-) <-> myo-inositol + phosphate | intracellular | 3.1.3.25 | K60_016870 or K60_027930 | -
MNXR19172_i: dTDP-6-deoxy-L-talose:NADP+ 4-oxidoreductase | H(+) + dTDP-4-dehydro-6-deoxy-L-mannose(2-) + NADPH <-> NADP(+) + dTDP-6-deoxy-beta-L-mannose | intracellular | 1.1.1.133, 1.1.1.134 | K60_033960 | -
MNXR20325_i: dTDP-4-dehydro-6-deoxy-D-glucose 3,5-epimerase | dTDP-4-dehydro-6-deoxy-L-mannose(2-) <-> dTDP-4-dehydro-6-deoxy-alpha-D-glucose | intracellular | 5.1.3.13 | K60_036010 | -
MNXR5009_i: dTDPglucose 4,6-hydro-lyase | H2O + dTDP-4-dehydro-6-deoxy-alpha-D-glucose <-> dTDP-alpha-D-glucose | intracellular | 4.2.1.46 | K60_036000 or K60_039260 | -
MNXR31449_i: dTTP:alpha-D-glucose-1-phosphate thymidylyltransferase | H(+) + diphosphate(3-) + dTDP-alpha-D-glucose <-> H(+) + dTTP(3-) + alpha-D-glucose 1-phosphate(2-) | intracellular | 2.7.7.24, 2.7.7.33 | K60_003540 | -
MNXR53829_i: alpha-D-Glucose 1-phosphate 1,6-phosphomutase | beta-D-glucose 6-phosphate(2-) <-> alpha-D-glucose 1-phosphate(2-) | intracellular | 5.4.2.2, 5.4.2.5 | K60_031840 | -